Fatty acid elongation in Coprococcus eutactus
Subsystem of 33043.0 (lanl/friendlyNets), a genome-scale metabolic model of Coprococcus eutactus. It holds 6 reactions and 1 gene.
The model file names no subsystems; reactions are grouped by the subsystem or pathway that their identifiers have in BiGG, VMH, KEGG or MetaCyc, so a group may be only a fragment of its pathway.

reaction | equation | compartment | EC | gene rule | PMID
Hexanoyl-CoA:acetyl-CoA C-acyltransferase | Hexanoyl-CoA + Acetyl-CoA <=> 3-Oxooctanoyl-CoA + CoA | cytosol | 2.3.1.16 | NQ536_RS07090 [WP_044998303.1] | -
Octanoyl-CoA:acetyl-CoA C-acyltransferase | Octanoyl-CoA + Acetyl-CoA <=> 3-Oxodecanoyl-CoA + CoA | cytosol | 2.3.1.16 | NQ536_RS07090 [WP_044998303.1] or NQ536_RS07090 [WP_044998303.1] | -
myristoyl-CoA:acetylCoA C-myristoyltransferase | Myristoyl-CoA + Acetyl-CoA <=> 3-Oxopalmitoyl-CoA + CoA | cytosol | 2.3.1.155, 2.3.1.16 | NQ536_RS07090 [WP_044998303.1] | -
Decanoyl-CoA:acetyl-CoA C-acyltransferase | Decanoyl-CoA + Acetyl-CoA <=> 3-Oxododecanoyl-CoA + CoA | cytosol | 2.3.1.16 | NQ536_RS07090 [WP_044998303.1] or NQ536_RS07090 [WP_044998303.1] | -
butanoyl-CoA:acetyl-CoA C-butanoyltransferase | Acetyl-CoA + Butyryl-CoA <=> 3-Oxohexanoyl-CoA + CoA | cytosol | 2.3.1.16, 2.3.1.9 | NQ536_RS07090 [WP_044998303.1] or NQ536_RS07090 [WP_044998303.1] | -
Lauroyl-CoA:acetyl-CoA C-acyltransferase | Lauroyl-CoA + Acetyl-CoA <=> 3-Oxotetradecanoyl-CoA + CoA | cytosol | 2.3.1.16 | NQ536_RS07090 [WP_044998303.1] or NQ536_RS07090 [WP_044998303.1] | -